SRR9220558.asm1 (Gibbons-Lab/2021_microbiome_course_data): Glycine, serine and threonine metabolism
Organism: an organism or community that the file does not name
8 reactions and 14 genes.
The model file names no subsystems; reactions are grouped by the subsystem or pathway that their identifiers have in BiGG, VMH, KEGG or MetaCyc, so a group may be only a fragment of its pathway.

1. CHOLD3
   Choline + Nicotinamide adenine dinucleotide phosphate -> Betaine aldehyde + H+ + Nicotinamide adenine dinucleotide phosphate - reduced  (cytosol)
   Genes: k141_18_20 or k141_87_45

2. BEF
   Betaine aldehyde + Flavin adenine dinucleotide oxidized + H2O -> Flavin adenine dinucleotide reduced + Glycine betaine + H+  (cytosol)
   Genes: k141_231_197

3. Betaine-aldehyde dehydrogenase (BETALDHx), EC 1.2.1.8
   Betaine aldehyde + H2O + Nicotinamide adenine dinucleotide -> Glycine betaine + 2 H+ + Nicotinamide adenine dinucleotide - reduced  (cytosol)
   Genes: k141_137_22 or k141_231_196

4. DABAAT, EC 2.6.1.76
   L-2,4-Diaminobutanoate + 2-Oxoglutarate + H+ -> L-Aspartate 4-semialdehyde + L-Glutamate  (cytosol)
   Genes: k141_150_62

5. Glycine-cleavage complex (GCCa), EC 1.4.4.2
   Glycine + H+ + Lipoylprotein S2X -> S Aminomethyldihydrolipoylprotein CH6NS2X + CO2  (cytosol)
   Genes: k141_145_83 or (k141_145_81 and k141_145_83) or (k141_145_82 and k141_145_83) or (k141_145_82 and k141_145_83 and k141_240_85)

6. 2-Oxobutanoate dehydrogenase, cytosolic (OBDHc)
   2-Oxobutanoate + Coenzyme A + Nicotinamide adenine dinucleotide -> CO2 + Nicotinamide adenine dinucleotide - reduced + Propanoyl-CoA  (cytosol)
   Genes: (k141_231_203 and k141_240_86) or (k141_240_85 and k141_240_86)

7. Serine racemase (SERR), EC 5.1.1.10, 5.1.1.18
   L-Serine <-> D-Serine  (cytosol)
   Genes: k141_101_47

8. L-serine ammonia-lyase (SER_AL), EC 4.3.1.15, 4.3.1.17, 4.3.1.19
   L-Serine -> H+ + Ammonia + Pyruvate  (cytosol)
   Genes: k141_223_72

Genes: k141_231_197, k141_137_22, k141_231_196, k141_18_20, k141_87_45, k141_150_62, k141_145_83, k141_145_81, k141_145_82, k141_240_85, k141_231_203, k141_240_86, k141_101_47, k141_223_72